Tyrosine metabolism in an organism or community that the file does not name
Subsystem of PSTv4 (gregmedlock/psy_recon), a genome-scale metabolic model of an organism or community that the file does not name. It holds 3 reactions and 3 genes.
The model file names no subsystems; reactions are grouped by the subsystem or pathway that their identifiers have in BiGG, VMH, KEGG or MetaCyc, so a group may be only a fragment of its pathway.

1. Homogentisate:oxygen 1,2-oxidoreductase (decyclizing) (rxn01825_c), EC 1.13.11.5
   Homogentisate + O2 ⇌ 4-Maleylacetoacetate + H+  (cytosol)
   Genes: PSPTO_3551

2. 4-Maleylacetoacetate cis-trans-isomerase (rxn02276_c), EC 5.2.1.2
   4-Maleylacetoacetate ⇌ Fumarylacetoacetate  (cytosol)
   Genes: PSPTO_3554

3. 4-fumarylacetoacetate fumarylhydrolase (rxn00993_c), EC 3.7.1.2
   Acetoacetate + H+ + Fumarate ⇌ H2O + Fumarylacetoacetate  (cytosol)
   Genes: PSPTO_5292